Cecum.out.p_ctg.gfa.seq.fa.len.circular.fa.045 (ParkinsonLab/ChickenGIT_modeling): TYR-DEG-4HPAC
Organism: an organism or community that the file does not name
19 reactions and 2 genes.

1. Tryptamine:oxygen oxidoreductase(deaminating)(flavin-containing) (rxn01564_c0), EC 1.4.3.4, 1.4.3.9
   H2O + O2 + Tryptamine => NH3 + H2O2 + Indoleacetaldehyde  (cytosol)
   Genes: Cecum_out_p_ctg_gfa_seq_fa_len_circular__456793_457863

2. Tyramine:oxygen oxidoreductase(deaminating)(flavin-containing) (rxn01715_c0), EC 1.4.3.4, 1.4.3.9
   H2O + O2 + Tyramine => NH3 + H2O2 + 4-Hydroxyphenylacetaldehyde  (cytosol)
   Genes: Cecum_out_p_ctg_gfa_seq_fa_len_circular__456793_457863

3. 4-Hydroxyphenylacetaldehyde:NAD+ oxidoreductase (rxn01943_c0), EC 1.2.1.53
   H2O + NAD + 4-Hydroxyphenylacetaldehyde <=> 2 H+ + NADH + 4-Hydroxyphenylacetate  (cytosol)
   Genes: Cecum_out_p_ctg_gfa_seq_fa_len_circular__1159669_1158287

4. Aminoacetone:oxygen oxidoreductase(deaminating)(flavin-containing) (rxn01833_c0), EC 1.4.3.4, 1.4.3.9
   H2O + O2 + Aminoacetone => NH3 + 2-Oxopropanal + H2O2  (cytosol)
   Genes: Cecum_out_p_ctg_gfa_seq_fa_len_circular__456793_457863

5. 4-[(1R)-2-Amino-1-hydroxyethyl]-1,2-benzenediol:oxygen oxidoreductase(deaminating)(flavin-containing) (rxn01836_c0), EC 1.4.3.4, 1.4.3.9
   H2O + O2 + Arterenol => NH3 + H2O2 + 3,4-Dihydroxymandelaldehyde  (cytosol)
   Genes: Cecum_out_p_ctg_gfa_seq_fa_len_circular__456793_457863

6. Phenethylamine:oxygen oxidoreductase (deaminating) (rxn01903_c0), EC 1.4.3.4, 1.4.3.9
   H2O + O2 + Phenethylamine => NH3 + H2O2 + alpha-Tolualdehyde  (cytosol)
   Genes: Cecum_out_p_ctg_gfa_seq_fa_len_circular__456793_457863

7. 5-Hydroxytryptamine:oxygen oxidoreductase(deaminating)(flavin-containing) (rxn02081_c0), EC 1.4.3.4, 1.4.3.9
   H2O + O2 + Serotonin => NH3 + H2O2 + 5-Hydroxyindoleacetaldehyde  (cytosol)
   Genes: Cecum_out_p_ctg_gfa_seq_fa_len_circular__456793_457863

8. 4-[(1R)-1-Hydroxy-2-(methylamino)ethyl]-1,2-benzenediol:oxygen oxidoreductase(deaminating)(flavin-containing) (rxn02087_c0), EC 1.4.3.4, 1.4.3.9
   H2O + O2 + L-Adrenaline => H2O2 + 3,4-Dihydroxymandelaldehyde + Methanamine  (cytosol)
   Genes: Cecum_out_p_ctg_gfa_seq_fa_len_circular__456793_457863

9. N-Acetylputrescine:oxygen oxidoreductase(deaminating)(flavin-containing) (rxn02826_c0), EC 1.4.3.4, 1.4.3.9
   H2O + O2 + N-Acetylputrescine => NH3 + H2O2 + N4-Acetylaminobutanal  (cytosol)
   Genes: Cecum_out_p_ctg_gfa_seq_fa_len_circular__456793_457863

10. 4-(2-Aminoethyl)-1,2-benzenediol:oxygen oxidoreductase(deaminating)(flavin-containing) (rxn02993_c0), EC 1.4.3.4, 1.4.3.9
   H2O + O2 + Dopamine => NH3 + H2O2 + Protocatechuatealdehyde  (cytosol)
   Genes: Cecum_out_p_ctg_gfa_seq_fa_len_circular__456793_457863

11. N-Methylhistamine:oxygen oxidoreductase (deaminating) (copper-containing) (rxn03195_c0), EC 1.4.3.4, 1.4.3.9
   H2O + O2 + 3-Methylhistamine => NH3 + H2O2 + Methylimidazoleacetaldehyde  (cytosol)
   Genes: Cecum_out_p_ctg_gfa_seq_fa_len_circular__456793_457863

12. 3-Methoxytyramine:oxygen oxidoreductase (deaminating) (copper-containing) (rxn03342_c0), EC 1.4.3.4, 1.4.3.9
   H2O + O2 + 3-Methoxytyramine => NH3 + H2O2 + 3-Methoxy-4-hydroxyphenylacetaldehyde  (cytosol)
   Genes: Cecum_out_p_ctg_gfa_seq_fa_len_circular__456793_457863

13. L-Normetanephrine:oxygen oxidoreductase (deaminating) (copper-containing) (rxn03345_c0), EC 1.4.3.4, 1.4.3.9
   H2O + O2 + L-Normetanephrine => NH3 + H2O2 + 3-Methoxy-4-hydroxyphenylglycolaldehyde  (cytosol)
   Genes: Cecum_out_p_ctg_gfa_seq_fa_len_circular__456793_457863

14. L-Metanephrine:oxygen oxidoreductase (deaminating) (flavin-containing) (rxn03346_c0), EC 1.4.3.4, 1.4.3.9
   H2O + O2 + L-Metanephrine => H2O2 + Methanamine + 3-Methoxy-4-hydroxyphenylglycolaldehyde  (cytosol)
   Genes: Cecum_out_p_ctg_gfa_seq_fa_len_circular__456793_457863

15. 3-Hydroxykynurenamine:oxygen oxidoreductase(deaminating)(flavin-containing) (rxn03358_c0), EC 1.4.3.4, 1.4.3.9
   O2 + 3-Hydroxykynurenamine => NH3 + H2O2 + Quinoline-4,8-diol  (cytosol)
   Genes: Cecum_out_p_ctg_gfa_seq_fa_len_circular__456793_457863

16. 5-Hydroxykynurenamine:oxygen oxidoreductase(deaminating)(flavin-containing) (rxn03359_c0), EC 1.4.3.4, 1.4.3.9
   O2 + 5-Hydroxykynurenamine => NH3 + H2O2 + Quinoline-4,6-diol  (cytosol)
   Genes: Cecum_out_p_ctg_gfa_seq_fa_len_circular__456793_457863

17. didemethylcitalopram:oxygen oxidoreductase(deaminating)(flavin-containing) (rxn11875_c0), EC 1.4.3.4, 1.4.3.9
   H2O + O2 + Didemethylcitalopram => NH3 + H2O2 + Citalopram aldehyde  (cytosol)
   Genes: Cecum_out_p_ctg_gfa_seq_fa_len_circular__456793_457863

18. Citalopram:oxygen oxidoreductase(deaminating)(flavin-containing) (rxn12038_c0), EC 1.4.3.4, 1.4.3.9
   H2O + O2 + Citalopram => H2O2 + Citalopram aldehyde + (CH3)2NH  (cytosol)
   Genes: Cecum_out_p_ctg_gfa_seq_fa_len_circular__456793_457863

19. Demethylcitalopram:oxygen oxidoreductase(deaminating)(flavin-containing) (rxn12039_c0), EC 1.4.3.4, 1.4.3.9
   H2O + O2 + Demethylcitalopram => H2O2 + Methanamine + Citalopram aldehyde  (cytosol)
   Genes: Cecum_out_p_ctg_gfa_seq_fa_len_circular__456793_457863